Fatty acid metabolism - Pseudomonas chlororaphis subsp. piscium
KEGG pathway pchp01212
Organism: Pseudomonas chlororaphis subsp. piscium (Prokaryotes > Bacteria > other Gammaproteobacteria > Pseudomonas)
Derived from the reference map by orthology, which does not show that the pathway is active here.
Only part of this genome's gene assignments is listed here.
Class: Pathway map

Fatty acid biosynthesis, elongation (module M00083, complete in this genome):
Step 1: Acetyl-[acyl-carrier protein] + Malonyl-[acyl-carrier protein] => Acetoacetyl-[acp]. Acetyl-[acyl-carrier protein] + Malonyl-[acyl-carrier protein] <=> Acetoacetyl-[acp] + CO2 + Acyl-carrier protein (R04355, EC 2.3.1.179, 2.3.1.41). Catalysed by 3-oxoacyl-[acyl-carrier-protein] synthase I: C4K32_0478, C4K32_1817, C4K32_3670; 3-oxoacyl-[acyl-carrier-protein] synthase II: C4K32_0475, C4K32_1883, C4K32_2176.
Step 2: Acetoacetyl-[acp] => (3R)-3-Hydroxybutanoyl-[acyl-carrier protein]. (3R)-3-Hydroxybutanoyl-[acyl-carrier protein] + NADP+ <=> Acetoacetyl-[acp] + NADPH + H+ (R04533, EC 1.1.1.100). Catalysed by 3-oxoacyl-[acyl-carrier protein] reductase: C4K32_0279, C4K32_0476, C4K32_0762, C4K32_1455, C4K32_1881, C4K32_1939, C4K32_3226, C4K32_3340, C4K32_4951.
Step 3: (3R)-3-Hydroxybutanoyl-[acyl-carrier protein] => But-2-enoyl-[acyl-carrier protein]. (3R)-3-Hydroxybutanoyl-[acyl-carrier protein] <=> But-2-enoyl-[acyl-carrier protein] + H2O (R04428, EC 4.2.1.59). Catalysed by 3-hydroxyacyl-[acyl-carrier protein] dehydratase / trans-2-decenoyl-[acyl-carrier protein] isomerase: C4K32_1818; 3-hydroxyacyl-[acyl-carrier-protein] dehydratase: C4K32_1257.
Step 4: But-2-enoyl-[acyl-carrier protein] => Butyryl-[acp]. Butyryl-[acp] + NAD+ <=> But-2-enoyl-[acyl-carrier protein] + NADH + H+ (R04429, EC 1.3.1.9). Catalysed by enoyl-[acyl-carrier protein] reductase / trans-2-enoyl-CoA reductase (NAD+): C4K32_2749.
Step 5: Butyryl-[acp] + Malonyl-[acyl-carrier protein] => 3-Oxohexanoyl-[acp]. Butyryl-[acp] + Malonyl-[acyl-carrier protein] <=> 3-Oxohexanoyl-[acp] + CO2 + Acyl-carrier protein (R04952, EC 2.3.1.179, 2.3.1.41). Catalysed by 3-oxoacyl-[acyl-carrier-protein] synthase I: C4K32_0478, C4K32_1817, C4K32_3670; 3-oxoacyl-[acyl-carrier-protein] synthase II: C4K32_0475, C4K32_1883, C4K32_2176.
Step 6: 3-Oxohexanoyl-[acp] => (3R)-3-Hydroxyhexanoyl-[acyl-carrier protein]. (3R)-3-Hydroxyhexanoyl-[acyl-carrier protein] + NADP+ <=> 3-Oxohexanoyl-[acp] + NADPH + H+ (R04953, EC 1.1.1.100). Catalysed by 3-oxoacyl-[acyl-carrier protein] reductase: C4K32_0279, C4K32_0476, C4K32_0762, C4K32_1455, C4K32_1881, C4K32_1939, C4K32_3226, C4K32_3340, C4K32_4951.
Step 7: (3R)-3-Hydroxyhexanoyl-[acyl-carrier protein] => trans-Hex-2-enoyl-[acp]. (3R)-3-Hydroxyhexanoyl-[acyl-carrier protein] <=> trans-Hex-2-enoyl-[acp] + H2O (R04954, EC 4.2.1.59). Catalysed by 3-hydroxyacyl-[acyl-carrier protein] dehydratase / trans-2-decenoyl-[acyl-carrier protein] isomerase: C4K32_1818; 3-hydroxyacyl-[acyl-carrier-protein] dehydratase: C4K32_1257.
Step 8: trans-Hex-2-enoyl-[acp] => Hexanoyl-[acp]. Hexanoyl-[acp] + NAD+ <=> trans-Hex-2-enoyl-[acp] + NADH + H+ (R04955, EC 1.3.1.9). Catalysed by enoyl-[acyl-carrier protein] reductase / trans-2-enoyl-CoA reductase (NAD+): C4K32_2749.
Step 9: Hexanoyl-[acp] + Malonyl-[acyl-carrier protein] => 3-Oxooctanoyl-[acp]. Hexanoyl-[acp] + Malonyl-[acyl-carrier protein] <=> 3-Oxooctanoyl-[acp] + CO2 + Acyl-carrier protein (R04957, EC 2.3.1.179, 2.3.1.41). Catalysed by 3-oxoacyl-[acyl-carrier-protein] synthase I: C4K32_0478, C4K32_1817, C4K32_3670; 3-oxoacyl-[acyl-carrier-protein] synthase II: C4K32_0475, C4K32_1883, C4K32_2176.
Step 10: 3-Oxooctanoyl-[acp] => (3R)-3-Hydroxyoctanoyl-[acyl-carrier protein]. (3R)-3-Hydroxyoctanoyl-[acyl-carrier protein] + NADP+ <=> 3-Oxooctanoyl-[acp] + NADPH + H+ (R04536, EC 1.1.1.100). Catalysed by 3-oxoacyl-[acyl-carrier protein] reductase: C4K32_0279, C4K32_0476, C4K32_0762, C4K32_1455, C4K32_1881, C4K32_1939, C4K32_3226, C4K32_3340, C4K32_4951.
Step 11: (3R)-3-Hydroxyoctanoyl-[acyl-carrier protein] => trans-Oct-2-enoyl-[acp]. (3R)-3-Hydroxyoctanoyl-[acyl-carrier protein] <=> trans-Oct-2-enoyl-[acp] + H2O (R04537, EC 4.2.1.59). Catalysed by 3-hydroxyacyl-[acyl-carrier protein] dehydratase / trans-2-decenoyl-[acyl-carrier protein] isomerase: C4K32_1818; 3-hydroxyacyl-[acyl-carrier-protein] dehydratase: C4K32_1257.
Step 12: trans-Oct-2-enoyl-[acp] => Octanoyl-[acp]. Octanoyl-[acp] + NAD+ <=> trans-Oct-2-enoyl-[acp] + NADH + H+ (R04958, EC 1.3.1.9). Catalysed by enoyl-[acyl-carrier protein] reductase / trans-2-enoyl-CoA reductase (NAD+): C4K32_2749.
Step 13: Octanoyl-[acp] + Malonyl-[acyl-carrier protein] => 3-Oxodecanoyl-[acp]. Octanoyl-[acp] + Malonyl-[acyl-carrier protein] <=> 3-Oxodecanoyl-[acp] + CO2 + Acyl-carrier protein (R04960, EC 2.3.1.179, 2.3.1.41). Catalysed by 3-oxoacyl-[acyl-carrier-protein] synthase I: C4K32_0478, C4K32_1817, C4K32_3670; 3-oxoacyl-[acyl-carrier-protein] synthase II: C4K32_0475, C4K32_1883, C4K32_2176.
Step 14: 3-Oxodecanoyl-[acp] => (3R)-3-Hydroxydecanoyl-[acyl-carrier protein]. (3R)-3-Hydroxydecanoyl-[acyl-carrier protein] + NADP+ <=> 3-Oxodecanoyl-[acp] + NADPH (R04534, EC 1.1.1.100). Catalysed by 3-oxoacyl-[acyl-carrier protein] reductase: C4K32_0279, C4K32_0476, C4K32_0762, C4K32_1455, C4K32_1881, C4K32_1939, C4K32_3226, C4K32_3340, C4K32_4951.
Step 15: (3R)-3-Hydroxydecanoyl-[acyl-carrier protein] => trans-Dec-2-enoyl-[acp]. (3R)-3-Hydroxydecanoyl-[acyl-carrier protein] <=> trans-Dec-2-enoyl-[acp] + H2O (R04535, EC 4.2.1.59). Catalysed by 3-hydroxyacyl-[acyl-carrier protein] dehydratase / trans-2-decenoyl-[acyl-carrier protein] isomerase: C4K32_1818; 3-hydroxyacyl-[acyl-carrier-protein] dehydratase: C4K32_1257.
Step 16: trans-Dec-2-enoyl-[acp] => Decanoyl-[acp]. Decanoyl-[acp] + NAD+ <=> trans-Dec-2-enoyl-[acp] + NADH + H+ (R04961, EC 1.3.1.9). Catalysed by enoyl-[acyl-carrier protein] reductase / trans-2-enoyl-CoA reductase (NAD+): C4K32_2749.
Step 17: Decanoyl-[acp] + Malonyl-[acyl-carrier protein] => 3-Oxododecanoyl-[acp]. Decanoyl-[acp] + Malonyl-[acyl-carrier protein] <=> 3-Oxododecanoyl-[acp] + CO2 + Acyl-carrier protein (R04963, EC 2.3.1.179, 2.3.1.41). Catalysed by 3-oxoacyl-[acyl-carrier-protein] synthase I: C4K32_0478, C4K32_1817, C4K32_3670; 3-oxoacyl-[acyl-carrier-protein] synthase II: C4K32_0475, C4K32_1883, C4K32_2176.
Step 18: 3-Oxododecanoyl-[acp] => (3R)-3-Hydroxydodecanoyl-[acyl-carrier protein]. (3R)-3-Hydroxydodecanoyl-[acyl-carrier protein] + NADP+ <=> 3-Oxododecanoyl-[acp] + NADPH + H+ (R04964, EC 1.1.1.100). Catalysed by 3-oxoacyl-[acyl-carrier protein] reductase: C4K32_0279, C4K32_0476, C4K32_0762, C4K32_1455, C4K32_1881, C4K32_1939, C4K32_3226, C4K32_3340, C4K32_4951.
Step 19: (3R)-3-Hydroxydodecanoyl-[acyl-carrier protein] => trans-Dodec-2-enoyl-[acp]. (3R)-3-Hydroxydodecanoyl-[acyl-carrier protein] <=> trans-Dodec-2-enoyl-[acp] + H2O (R04965, EC 4.2.1.59). Catalysed by 3-hydroxyacyl-[acyl-carrier protein] dehydratase / trans-2-decenoyl-[acyl-carrier protein] isomerase: C4K32_1818; 3-hydroxyacyl-[acyl-carrier-protein] dehydratase: C4K32_1257.
Step 20: trans-Dodec-2-enoyl-[acp] => Dodecanoyl-[acyl-carrier protein]. Dodecanoyl-[acyl-carrier protein] + NAD+ <=> trans-Dodec-2-enoyl-[acp] + NADH + H+ (R04724, EC 1.3.1.9). Catalysed by enoyl-[acyl-carrier protein] reductase / trans-2-enoyl-CoA reductase (NAD+): C4K32_2749.
Step 21: Dodecanoyl-[acyl-carrier protein] + Malonyl-[acyl-carrier protein] => 3-Oxotetradecanoyl-[acp]. Dodecanoyl-[acyl-carrier protein] + Malonyl-[acyl-carrier protein] <=> 3-Oxotetradecanoyl-[acp] + CO2 + Acyl-carrier protein (R04726, EC 2.3.1.179, 2.3.1.41). Catalysed by 3-oxoacyl-[acyl-carrier-protein] synthase I: C4K32_0478, C4K32_1817, C4K32_3670; 3-oxoacyl-[acyl-carrier-protein] synthase II: C4K32_0475, C4K32_1883, C4K32_2176.
Step 22: 3-Oxotetradecanoyl-[acp] => (3R)-3-Hydroxytetradecanoyl-[acyl-carrier protein]. (3R)-3-Hydroxytetradecanoyl-[acyl-carrier protein] + NADP+ <=> 3-Oxotetradecanoyl-[acp] + NADPH + H+ (R04566, EC 1.1.1.100). Catalysed by 3-oxoacyl-[acyl-carrier protein] reductase: C4K32_0279, C4K32_0476, C4K32_0762, C4K32_1455, C4K32_1881, C4K32_1939, C4K32_3226, C4K32_3340, C4K32_4951.
Step 23: (3R)-3-Hydroxytetradecanoyl-[acyl-carrier protein] => trans-Tetradec-2-enoyl-[acp]. (3R)-3-Hydroxytetradecanoyl-[acyl-carrier protein] <=> trans-Tetradec-2-enoyl-[acp] + H2O (R04568, EC 4.2.1.59). Catalysed by 3-hydroxyacyl-[acyl-carrier protein] dehydratase / trans-2-decenoyl-[acyl-carrier protein] isomerase: C4K32_1818; 3-hydroxyacyl-[acyl-carrier-protein] dehydratase: C4K32_1257.
Step 24: trans-Tetradec-2-enoyl-[acp] => Tetradecanoyl-[acp]. Tetradecanoyl-[acp] + NAD+ <=> trans-Tetradec-2-enoyl-[acp] + NADH + H+ (R04966, EC 1.3.1.9). Catalysed by enoyl-[acyl-carrier protein] reductase / trans-2-enoyl-CoA reductase (NAD+): C4K32_2749.
Step 25: Tetradecanoyl-[acp] + Malonyl-[acyl-carrier protein] => 3-Oxohexadecanoyl-[acp]. Tetradecanoyl-[acp] + Malonyl-[acyl-carrier protein] <=> 3-Oxohexadecanoyl-[acp] + CO2 + Acyl-carrier protein (R04968, EC 2.3.1.179, 2.3.1.41). Catalysed by 3-oxoacyl-[acyl-carrier-protein] synthase I: C4K32_0478, C4K32_1817, C4K32_3670; 3-oxoacyl-[acyl-carrier-protein] synthase II: C4K32_0475, C4K32_1883, C4K32_2176.
Step 26: 3-Oxohexadecanoyl-[acp] => (3R)-3-Hydroxypalmitoyl-[acyl-carrier protein]. (3R)-3-Hydroxypalmitoyl-[acyl-carrier protein] + NADP+ <=> 3-Oxohexadecanoyl-[acp] + NADPH + H+ (R04543, EC 1.1.1.100). Catalysed by 3-oxoacyl-[acyl-carrier protein] reductase: C4K32_0279, C4K32_0476, C4K32_0762, C4K32_1455, C4K32_1881, C4K32_1939, C4K32_3226, C4K32_3340, C4K32_4951.
Step 27: (3R)-3-Hydroxypalmitoyl-[acyl-carrier protein] => trans-Hexadec-2-enoyl-[acp]. (3R)-3-Hydroxypalmitoyl-[acyl-carrier protein] <=> trans-Hexadec-2-enoyl-[acp] + H2O (R04544, EC 4.2.1.59). Catalysed by 3-hydroxyacyl-[acyl-carrier protein] dehydratase / trans-2-decenoyl-[acyl-carrier protein] isomerase: C4K32_1818; 3-hydroxyacyl-[acyl-carrier-protein] dehydratase: C4K32_1257.
Step 28: trans-Hexadec-2-enoyl-[acp] => Hexadecanoyl-[acp]. Hexadecanoyl-[acp] + NAD+ <=> trans-Hexadec-2-enoyl-[acp] + NADH + H+ (R04969, EC 1.3.1.9). Catalysed by enoyl-[acyl-carrier protein] reductase / trans-2-enoyl-CoA reductase (NAD+): C4K32_2749.

beta-Oxidation (module M00087, complete in this genome):
Step 1: Palmitoyl-CoA => trans-Hexadec-2-enoyl-CoA. Palmitoyl-CoA + FAD <=> trans-Hexadec-2-enoyl-CoA + FADH2 (R01279, EC 1.3.8.7, 1.3.8.8, 1.3.99.-). Catalysed by acyl-CoA dehydrogenase: C4K32_2598; long-chain-acyl-CoA dehydrogenase: C4K32_5173; acyl-CoA dehydrogenase: C4K32_1854.
Step 2: trans-Hexadec-2-enoyl-CoA <=> (S)-3-Hydroxyhexadecanoyl-CoA. (S)-3-Hydroxyhexadecanoyl-CoA <=> trans-Hexadec-2-enoyl-CoA + H2O (R04738, EC 4.2.1.17). Catalysed by enoyl-CoA hydratase: C4K32_0393, C4K32_2993, C4K32_3072; 3-hydroxyacyl-CoA dehydrogenase / enoyl-CoA hydratase / 3-hydroxybutyryl-CoA epimerase: C4K32_1921; 3-hydroxyacyl-CoA dehydrogenase / enoyl-CoA hydratase / 3-hydroxybutyryl-CoA epimerase / enoyl-CoA isomerase: C4K32_2036.
Step 3: (S)-3-Hydroxyhexadecanoyl-CoA <=> 3-Oxopalmitoyl-CoA. (S)-3-Hydroxyhexadecanoyl-CoA + NAD+ <=> 3-Oxopalmitoyl-CoA + NADH + H+ (R04737, EC 1.1.1.35). Catalysed by 3-hydroxyacyl-CoA dehydrogenase / enoyl-CoA hydratase / 3-hydroxybutyryl-CoA epimerase: C4K32_1921; 3-hydroxyacyl-CoA dehydrogenase / enoyl-CoA hydratase / 3-hydroxybutyryl-CoA epimerase / enoyl-CoA isomerase: C4K32_2036; 3-hydroxyacyl-CoA dehydrogenase: C4K32_3133.
Step 4: 3-Oxopalmitoyl-CoA <=> Tetradecanoyl-CoA + Acetyl-CoA. Reaction R03991.
Step 5: Tetradecanoyl-CoA => trans-Tetradec-2-enoyl-CoA. Tetradecanoyl-CoA + FAD <=> trans-Tetradec-2-enoyl-CoA + FADH2 (R03990, EC 1.3.8.7, 1.3.8.8, 1.3.99.-). Catalysed by acyl-CoA dehydrogenase: C4K32_2598; long-chain-acyl-CoA dehydrogenase: C4K32_5173; acyl-CoA dehydrogenase: C4K32_1854.
Step 6: trans-Tetradec-2-enoyl-CoA <=> (S)-3-Hydroxytetradecanoyl-CoA. (S)-3-Hydroxytetradecanoyl-CoA <=> trans-Tetradec-2-enoyl-CoA + H2O (R04740, EC 4.2.1.17). Catalysed by enoyl-CoA hydratase: C4K32_0393, C4K32_2993, C4K32_3072; 3-hydroxyacyl-CoA dehydrogenase / enoyl-CoA hydratase / 3-hydroxybutyryl-CoA epimerase: C4K32_1921; 3-hydroxyacyl-CoA dehydrogenase / enoyl-CoA hydratase / 3-hydroxybutyryl-CoA epimerase / enoyl-CoA isomerase: C4K32_2036.
Step 7: (S)-3-Hydroxytetradecanoyl-CoA <=> 3-Oxotetradecanoyl-CoA. (S)-3-Hydroxytetradecanoyl-CoA + NAD+ <=> 3-Oxotetradecanoyl-CoA + NADH (R04739, EC 1.1.1.35). Catalysed by 3-hydroxyacyl-CoA dehydrogenase / enoyl-CoA hydratase / 3-hydroxybutyryl-CoA epimerase: C4K32_1921; 3-hydroxyacyl-CoA dehydrogenase / enoyl-CoA hydratase / 3-hydroxybutyryl-CoA epimerase / enoyl-CoA isomerase: C4K32_2036; 3-hydroxyacyl-CoA dehydrogenase: C4K32_3133.
Step 8: 3-Oxotetradecanoyl-CoA <=> Lauroyl-CoA + Acetyl-CoA. Reaction R03858.
Step 9: Lauroyl-CoA => 2-trans-Dodecenoyl-CoA. Lauroyl-CoA + FAD <=> 2-trans-Dodecenoyl-CoA + FADH2 (R03857, EC 1.3.8.7, 1.3.8.8, 1.3.99.-). Catalysed by acyl-CoA dehydrogenase: C4K32_2598; long-chain-acyl-CoA dehydrogenase: C4K32_5173; acyl-CoA dehydrogenase: C4K32_1854.
Step 10: 2-trans-Dodecenoyl-CoA <=> (S)-3-Hydroxydodecanoyl-CoA. (S)-3-Hydroxydodecanoyl-CoA <=> 2-trans-Dodecenoyl-CoA + H2O (R04170, EC 4.2.1.17). Catalysed by enoyl-CoA hydratase: C4K32_0393, C4K32_2993, C4K32_3072; 3-hydroxyacyl-CoA dehydrogenase / enoyl-CoA hydratase / 3-hydroxybutyryl-CoA epimerase: C4K32_1921; 3-hydroxyacyl-CoA dehydrogenase / enoyl-CoA hydratase / 3-hydroxybutyryl-CoA epimerase / enoyl-CoA isomerase: C4K32_2036.
Step 11: (S)-3-Hydroxydodecanoyl-CoA <=> 3-Oxododecanoyl-CoA. (S)-3-Hydroxydodecanoyl-CoA + NAD+ <=> 3-Oxododecanoyl-CoA + NADH + H+ (R04741, EC 1.1.1.35). Catalysed by 3-hydroxyacyl-CoA dehydrogenase / enoyl-CoA hydratase / 3-hydroxybutyryl-CoA epimerase: C4K32_1921; 3-hydroxyacyl-CoA dehydrogenase / enoyl-CoA hydratase / 3-hydroxybutyryl-CoA epimerase / enoyl-CoA isomerase: C4K32_2036; 3-hydroxyacyl-CoA dehydrogenase: C4K32_3133.
Step 12: 3-Oxododecanoyl-CoA <=> Decanoyl-CoA + Acetyl-CoA. Reaction R04742.
Step 13: Decanoyl-CoA => trans-Dec-2-enoyl-CoA. Decanoyl-CoA + FAD <=> trans-Dec-2-enoyl-CoA + FADH2 (R04754, EC 1.3.8.7, 1.3.8.8, 1.3.99.-). Catalysed by acyl-CoA dehydrogenase: C4K32_2598; long-chain-acyl-CoA dehydrogenase: C4K32_5173; acyl-CoA dehydrogenase: C4K32_1854.
Step 14: trans-Dec-2-enoyl-CoA <=> (S)-Hydroxydecanoyl-CoA. (S)-Hydroxydecanoyl-CoA <=> trans-Dec-2-enoyl-CoA + H2O (R04744, EC 4.2.1.17). Catalysed by enoyl-CoA hydratase: C4K32_0393, C4K32_2993, C4K32_3072; 3-hydroxyacyl-CoA dehydrogenase / enoyl-CoA hydratase / 3-hydroxybutyryl-CoA epimerase: C4K32_1921; 3-hydroxyacyl-CoA dehydrogenase / enoyl-CoA hydratase / 3-hydroxybutyryl-CoA epimerase / enoyl-CoA isomerase: C4K32_2036.
Step 15: (S)-Hydroxydecanoyl-CoA <=> 3-Oxodecanoyl-CoA. (S)-Hydroxydecanoyl-CoA + NAD+ <=> 3-Oxodecanoyl-CoA + NADH + H+ (R04743, EC 1.1.1.35). Catalysed by 3-hydroxyacyl-CoA dehydrogenase: C4K32_3133.
Step 16: 3-Oxodecanoyl-CoA <=> Octanoyl-CoA + Acetyl-CoA. Reaction R03778.
Step 17: Octanoyl-CoA => trans-Oct-2-enoyl-CoA. Octanoyl-CoA + FAD <=> trans-Oct-2-enoyl-CoA + FADH2 (R03777, EC 1.3.8.7, 1.3.8.8, 1.3.99.-). Catalysed by acyl-CoA dehydrogenase: C4K32_2598; long-chain-acyl-CoA dehydrogenase: C4K32_5173; acyl-CoA dehydrogenase: C4K32_1854.
Step 18: trans-Oct-2-enoyl-CoA <=> (S)-3-Hydroxyoctanoyl-CoA. (S)-3-Hydroxyoctanoyl-CoA <=> trans-Oct-2-enoyl-CoA + H2O (R04746, EC 4.2.1.17). Catalysed by enoyl-CoA hydratase: C4K32_0393, C4K32_2993, C4K32_3072; 3-hydroxyacyl-CoA dehydrogenase / enoyl-CoA hydratase / 3-hydroxybutyryl-CoA epimerase: C4K32_1921; 3-hydroxyacyl-CoA dehydrogenase / enoyl-CoA hydratase / 3-hydroxybutyryl-CoA epimerase / enoyl-CoA isomerase: C4K32_2036.
Step 19: (S)-3-Hydroxyoctanoyl-CoA <=> 3-Oxooctanoyl-CoA. (S)-3-Hydroxyoctanoyl-CoA + NAD+ <=> 3-Oxooctanoyl-CoA + NADH + H+ (R04745, EC 1.1.1.35). Catalysed by 3-hydroxyacyl-CoA dehydrogenase / enoyl-CoA hydratase / 3-hydroxybutyryl-CoA epimerase: C4K32_1921; 3-hydroxyacyl-CoA dehydrogenase / enoyl-CoA hydratase / 3-hydroxybutyryl-CoA epimerase / enoyl-CoA isomerase: C4K32_2036; 3-hydroxyacyl-CoA dehydrogenase: C4K32_3133.
Step 20: 3-Oxooctanoyl-CoA <=> Hexanoyl-CoA + Acetyl-CoA. Reaction R04747.
Step 21: Hexanoyl-CoA => trans-Hex-2-enoyl-CoA. Hexanoyl-CoA + FAD <=> trans-Hex-2-enoyl-CoA + FADH2 (R04751, EC 1.3.8.1, 1.3.8.7, 1.3.8.8, 1.3.99.-). Catalysed by butyryl-CoA dehydrogenase: C4K32_3071; acyl-CoA dehydrogenase: C4K32_2598; long-chain-acyl-CoA dehydrogenase: C4K32_5173; acyl-CoA dehydrogenase: C4K32_1854.
Step 22: trans-Hex-2-enoyl-CoA <=> (S)-Hydroxyhexanoyl-CoA. (S)-Hydroxyhexanoyl-CoA <=> trans-Hex-2-enoyl-CoA + H2O (R04749, EC 4.2.1.17). Catalysed by enoyl-CoA hydratase: C4K32_0393, C4K32_2993, C4K32_3072; 3-hydroxyacyl-CoA dehydrogenase / enoyl-CoA hydratase / 3-hydroxybutyryl-CoA epimerase: C4K32_1921; 3-hydroxyacyl-CoA dehydrogenase / enoyl-CoA hydratase / 3-hydroxybutyryl-CoA epimerase / enoyl-CoA isomerase: C4K32_2036.
Step 23: (S)-Hydroxyhexanoyl-CoA <=> 3-Oxohexanoyl-CoA. (S)-Hydroxyhexanoyl-CoA + NAD+ <=> 3-Oxohexanoyl-CoA + NADH + H+ (R04748, EC 1.1.1.35). Catalysed by 3-hydroxyacyl-CoA dehydrogenase / enoyl-CoA hydratase / 3-hydroxybutyryl-CoA epimerase: C4K32_1921; 3-hydroxyacyl-CoA dehydrogenase / enoyl-CoA hydratase / 3-hydroxybutyryl-CoA epimerase / enoyl-CoA isomerase: C4K32_2036; 3-hydroxyacyl-CoA dehydrogenase: C4K32_3133.
Step 24: 3-Oxohexanoyl-CoA <=> Butanoyl-CoA + Acetyl-CoA. Acetyl-CoA + Butanoyl-CoA <=> CoA + 3-Oxohexanoyl-CoA (R01177, EC 2.3.1.9). Catalysed by acetyl-CoA C-acetyltransferase: C4K32_0763, C4K32_1920, C4K32_2305, C4K32_3070, C4K32_3364, C4K32_5354.
Step 25: Butanoyl-CoA <=> Crotonoyl-CoA. Butanoyl-CoA + FAD <=> FADH2 + Crotonoyl-CoA (R01175, EC 1.3.8.1, 1.3.8.7, 1.3.99.-). Catalysed by butyryl-CoA dehydrogenase: C4K32_3071; acyl-CoA dehydrogenase: C4K32_2598; acyl-CoA dehydrogenase: C4K32_1854.
Step 26: Crotonoyl-CoA <=> (S)-3-Hydroxybutanoyl-CoA. (S)-3-Hydroxybutanoyl-CoA <=> Crotonoyl-CoA + H2O (R03026, EC 4.2.1.17). Catalysed by enoyl-CoA hydratase: C4K32_0393, C4K32_2993, C4K32_3072; 3-hydroxyacyl-CoA dehydrogenase / enoyl-CoA hydratase / 3-hydroxybutyryl-CoA epimerase: C4K32_1921; 3-hydroxyacyl-CoA dehydrogenase / enoyl-CoA hydratase / 3-hydroxybutyryl-CoA epimerase / enoyl-CoA isomerase: C4K32_2036.
Step 27: (S)-3-Hydroxybutanoyl-CoA <=> Acetoacetyl-CoA. (S)-3-Hydroxybutanoyl-CoA + NAD+ <=> Acetoacetyl-CoA + NADH + H+ (R01975, EC 1.1.1.35). Catalysed by 3-hydroxyacyl-CoA dehydrogenase / enoyl-CoA hydratase / 3-hydroxybutyryl-CoA epimerase: C4K32_1921; 3-hydroxyacyl-CoA dehydrogenase / enoyl-CoA hydratase / 3-hydroxybutyryl-CoA epimerase / enoyl-CoA isomerase: C4K32_2036; 3-hydroxyacyl-CoA dehydrogenase: C4K32_3133.
Step 28: Acetoacetyl-CoA <=> Acetyl-CoA. 2 Acetyl-CoA <=> CoA + Acetoacetyl-CoA (R00238, EC 2.3.1.9). Catalysed by acetyl-CoA C-acetyltransferase: C4K32_0763, C4K32_1920, C4K32_2305, C4K32_3070, C4K32_3364, C4K32_5354.

Fatty acid biosynthesis, initiation (module M00082, complete in this genome):
Step 1: Acetyl-CoA => Malonyl-CoA. ATP + Acetyl-CoA + HCO3- <=> ADP + Orthophosphate + Malonyl-CoA (R00742, EC 6.4.1.2). Catalysed by acetyl-CoA carboxylase, biotin carboxylase subunit: C4K32_0725, C4K32_4731; acetyl-CoA carboxylase carboxyl transferase subunit alpha: C4K32_1262; acetyl-CoA carboxylase carboxyl transferase subunit beta: C4K32_2111; acetyl-CoA carboxylase biotin carboxyl carrier protein: C4K32_0726, C4K32_4732.
Step 2: Malonyl-CoA => Malonyl-[acyl-carrier protein]. Malonyl-CoA + Acyl-carrier protein <=> CoA + Malonyl-[acyl-carrier protein] (R01626, EC 2.3.1.39). Catalysed by [acyl-carrier-protein] S-malonyltransferase: C4K32_1880.
Step 3: From the substrate of step 1: Acetyl-CoA => Acetyl-[acyl-carrier protein]. Reaction R01624.
Step 4: Acetyl-[acyl-carrier protein] + Malonyl-[acyl-carrier protein] => Acetoacetyl-[acp]. Reaction R04355 (C4K32_0478, C4K32_1817, C4K32_3670, C4K32_0475, C4K32_1883, C4K32_2176), as in step 1 of module M00083.
- Alternative to steps 3-4: Acetyl-CoA + Malonyl-[acyl-carrier protein] => Acetoacetyl-[acp]. Acetyl-CoA + Malonyl-[acyl-carrier protein] <=> Acetoacetyl-[acp] + CoA + CO2 (R10707, EC 2.3.1.180). Catalysed by 3-oxoacyl-[acyl-carrier-protein] synthase III: C4K32_1703.

Further reactions:
- Hexadecanoic acid => Palmitoyl-CoA. ATP + Hexadecanoic acid + CoA <=> AMP + Palmitoyl-CoA + Diphosphate (R01280, EC 6.2.1.3). Catalysed by long-chain-fatty-acid---CoA ligase: C4K32_1825, C4K32_4784, C4K32_4785.
- Hexadecanoyl-[acp] => 3-Oxostearoyl-[acp]. Hexadecanoyl-[acp] + Malonyl-[acyl-carrier protein] <=> 3-Oxostearoyl-[acp] + Acyl-carrier protein + CO2 (R07762, EC 2.3.1.179, 2.3.1.41). Catalysed by 3-oxoacyl-[acyl-carrier-protein] synthase I: C4K32_0478, C4K32_1817, C4K32_3670; 3-oxoacyl-[acyl-carrier-protein] synthase II: C4K32_0475, C4K32_1883, C4K32_2176.
- 3-Oxostearoyl-[acp] => (3R)-3-Hydroxyoctadecanoyl-[acyl-carrier protein]. 3-Oxostearoyl-[acp] + NADPH + H+ <=> (3R)-3-Hydroxyoctadecanoyl-[acyl-carrier protein] + NADP+ (R07763, EC 1.1.1.100). Catalysed by 3-oxoacyl-[acyl-carrier protein] reductase: C4K32_0279, C4K32_0476, C4K32_0762, C4K32_1455, C4K32_1881, C4K32_1939, C4K32_3226, C4K32_3340, C4K32_4951.
- (3R)-3-Hydroxyoctadecanoyl-[acyl-carrier protein] => (2E)-Octadecenoyl-[acp]. (3R)-3-Hydroxyoctadecanoyl-[acyl-carrier protein] <=> (2E)-Octadecenoyl-[acp] + H2O (R07764, EC 2.3.1.-, 4.2.1.-). Catalysed by 3-hydroxyacyl-[acyl-carrier-protein] dehydratase: C4K32_1257.
- Links Stearoyl-CoA and Oleoyl-CoA. Stearoyl-CoA + 2 Ferrocytochrome b5 + Oxygen + 2 H+ <=> Oleoyl-CoA + 2 Ferricytochrome b5 + 2 H2O (R02222, EC 1.14.19.1). Catalysed by stearoyl-CoA desaturase (Delta-9 desaturase): C4K32_0210.

Modules complete in this genome:
- beta-Oxidation, acyl-CoA synthesis (M00086)
- Fatty acid biosynthesis, initiation (M00082)
- Fatty acid biosynthesis, elongation (M00083)
- beta-Oxidation (M00087)

Related pathways:
- Citrate cycle (TCA cycle)
